One subsystem of AGORA2 Bacillus cereus ISP3191, a genome-scale metabolic model of Bacillus cereus ISP3191, version 2.01: 3 reactions and 2 genes.

1. S-Adenosyl-L-methionine: Avermectin B2b aglycone methyltransferase
   Avermectin B2b aglycone + S-Adenosyl-L-methionine <-> S-Adenosyl-L-homocysteine + Avermectin A2b aglycone + H+  (cytosol)
   Genes: IGW_RS18220 or WP_000444380.1

2. S-Adenosyl-L-methionine: Avermectin B1a aglycone methyltransferase
   Avermectin B1a aglycone + S-Adenosyl-L-methionine <-> S-Adenosyl-L-homocysteine + Avermectin A1a aglycone + H+  (cytosol)
   Genes: IGW_RS18220 or WP_000444380.1

3. S-Adenosyl-L-methionine:  Avermectin B1b aglycone methyltransferase
   Avermectin B1b aglycone + S-Adenosyl-L-methionine <-> S-Adenosyl-L-homocysteine + Avermectin A1b aglycone + H+  (cytosol)
   Genes: IGW_RS18220 or WP_000444380.1

Subsystem: Biosynthesis of 12-, 14- and 16-membered macrolides